Pathway: Glyoxylate and dicarboxylate metabolism - Xanthomonas sp. ISO98C4
KEGG pathway xan00630
Organism: Xanthomonas sp. ISO98C4 (Prokaryotes > Bacteria > other Gammaproteobacteria > Xanthomonas)
Genes are placed on KEGG's reference pathway by orthology. The organism may not use every step.
Only part of this genome's gene assignments is listed here.
Class: Metabolism > Carbohydrate metabolism

Glyoxylate cycle (module M00012, complete in this genome):
1) Acetyl-CoA + Oxaloacetate <=> Citrate. Citrate + CoA <=> Acetyl-CoA + H2O + Oxaloacetate (R00351, EC 2.3.3.1). Catalysed by citrate synthase: gltA (AC801_17150).
2) Citrate <=> cis-Aconitate. Citrate <=> cis-Aconitate + H2O (R01325, EC 4.2.1.3). Catalysed by aconitate hydratase A / 2-methylisocitrate dehydratase: acnA (AC801_09965).
3) cis-Aconitate <=> Isocitrate. Isocitrate <=> cis-Aconitate + H2O (R01900, EC 4.2.1.3). Catalysed by aconitate hydratase A / 2-methylisocitrate dehydratase: acnA.
4) Isocitrate => Glyoxylate. Reaction R00479.
5) Acetyl-CoA + Glyoxylate => (S)-Malate. Reaction R00472 or R00473 then R10612.
6) (S)-Malate <=> Oxaloacetate. Reaction R00342.

Further reactions:
* Acetyl-CoA => Acetoacetyl-CoA. 2 Acetyl-CoA <=> CoA + Acetoacetyl-CoA (R00238, EC 2.3.1.9). Catalysed by acetyl-CoA C-acetyltransferase: AC801_06880.
* Acetoacetyl-CoA => (R)-3-Hydroxybutanoyl-CoA. (R)-3-Hydroxybutanoyl-CoA + NADP+ <=> Acetoacetyl-CoA + NADPH + H+ (R01977, EC 1.1.1.36). Catalysed by acetoacetyl-CoA reductase: AC801_12350.
* 2-Phosphoglycolate => Glycolate. 2-Phosphoglycolate + H2O <=> Glycolate + Orthophosphate (R01334, EC 3.1.3.18). Catalysed by phosphoglycolate phosphatase: AC801_02775.
* Hydrogen peroxide => Oxygen. 2 Hydrogen peroxide <=> Oxygen + 2 H2O (R00009, EC 1.11.1.6). Catalysed by catalase: AC801_19775.
* Glycine => L-Serine. 5,10-Methylenetetrahydrofolate + Glycine + H2O <=> Tetrahydrofolate + L-Serine (R00945, EC 2.1.2.1). Catalysed by glycine hydroxymethyltransferase: glyA (AC801_03860).
* Hydroxypyruvate => D-Glycerate. D-Glycerate + NAD+ <=> Hydroxypyruvate + NADH + H+ (R01388, EC 1.1.1.81). Catalysed by glyoxylate/hydroxypyruvate/2-ketogluconate reductase: AC801_13570.
* Hydroxypyruvate => D-Glycerate. D-Glycerate + NADP+ <=> Hydroxypyruvate + NADPH + H+ (R01392, EC 1.1.1.79, 1.1.1.81). Catalysed by glyoxylate/hydroxypyruvate/2-ketogluconate reductase: AC801_13570.
* Glycine => Ammonia. Glycine + Tetrahydrofolate + NAD+ <=> 5,10-Methylenetetrahydrofolate + Ammonia + CO2 + NADH + H+ (R01221, EC 1.4.1.27). Catalysed by glycine cleavage system T protein (aminomethyltransferase): gcvT (AC801_15310).
* Glycolate <=> Glyoxylate. Glycolate + NADP+ <=> Glyoxylate + NADPH + H+ (R00465, EC 1.1.1.79). Catalysed by glyoxylate/hydroxypyruvate/2-ketogluconate reductase: AC801_13570.
* L-Glutamate => L-Glutamine. ATP + L-Glutamate + Ammonia <=> ADP + Orthophosphate + L-Glutamine (R00253, EC 6.3.1.2). Catalysed by glutamine synthetase: glnA (AC801_00830), AC801_12605.
* D-Glycerate => 2-Phospho-D-glycerate. D-Glycerate + ATP <=> 2-Phospho-D-glycerate + ADP (R08572, EC 2.7.1.165). Catalysed by glycerate 2-kinase: AC801_22230.

Modules complete in this genome:
* Glyoxylate cycle (M00012)
